Cofactor biosynthesis: Lipoate biosynthesis in Synechococcus elongatus PCC 7942 = FACHB-805
Subsystem of Model_iJB785 (Doeme/ISB18), a genome-scale metabolic model of Synechococcus elongatus PCC 7942 = FACHB-805. It holds 10 reactions and 10 genes.

reaction | equation | compartment | EC | gene rule | PMID
LIPOCT: Lipoyl(octanoyl) transferase | Octanoyl-[acp] + H+ => Acyl-carrier protein + Octanoate (protein bound) | cytosol | - | Synpcc7942_0542 or Synpcc7942_1507 | -
LIPOS2: Lipoate synthase | 2 L-Cysteine + 2 S-Adenosyl-L-methionine + 2 Reduced ferredoxin + Octanoate (protein bound) => 2 L-Alanine + 2 Oxidized ferredoxin + 2 5'-Deoxyadenosine + 2 L-Methionine + Lipoate (protein bound) | cytosol | - | Synpcc7942_2353 and Synpcc7942_1929 and Synpcc7942_0450 | -
LIPATPT: Lipoate-ATP adenylate transferase | H+ + ATP + Lipoate => Diphosphate + Lipoyl-AMP | cytosol | 2.7.7.63, 6.3.1.20 | Synpcc7942_1411 | -
LIPAMPL: Lipoyl-adenylate protein ligase | Lipoyl-AMP => AMP + Lipoate (protein bound) | cytosol | - | Synpcc7942_1411 | -
MEOHtpp: Methanol reversible transport via diffusion (periplasm) | Methanol [cytosol] <=> Methanol [periplasm] | several | - | - | -
MEOHtex: Methanol reversible transport via diffusion (extracellular to periplasm) | Methanol [periplasm] <=> Methanol [extracellular space] | several | - | - | -
ALCD1: Alcohol dehydrogenase (methanol) | NAD+ + Methanol => NADH + H+ + Formaldehyde | cytosol | 1.1.1.244 | Synpcc7942_2285 or Synpcc7942_1653 | -
FALGTHLs: Formaldehyde glutathione ligase (spontaneous) | Glutathione + Formaldehyde => Hydroxymethylglutathione | cytosol | 4.4.1.22 | - | -
FALDH2: Formaldehyde dehydrogenase | NAD+ + Hydroxymethylglutathione => NADH + H+ + S-Formylglutathione | cytosol | 1.1.1, 1.1.1.284 | Synpcc7942_0459 | -
SFGTHi: S-Formylglutathione hydralase | H2O + S-Formylglutathione => H+ + Formate + Glutathione | cytosol | 3.1.2.12 | Synpcc7942_0458 | -